1196179.3 (emmamglass/PATHGENN): Histidine metabolism
Organism: Listeria monocytogenes serotype 1/2a str. 99-6370
11 reactions and 13 genes.
The model file names no subsystems; reactions are grouped by the subsystem or pathway that their identifiers have in BiGG, VMH, KEGG or MetaCyc, so a group may be only a fragment of its pathway.
Identifiers like lmo:lmo0568 are KEGG genes, often of other species, which seem to stand in for this genome's matching genes.

- ATP + PRPP → Phosphoribosyl-ATP + PPi + H+ in the cytosol. Phosphoribosyladenosine Triphosphate:Pyrophosphate Phosphoribosyltransferase (EC 2.4.2.17), encoded by lmo:lmo0568 or lmn:LM5578_0597.
- H2O + Phosphoribosyl-ATP → Phosphoribosyl-AMP + PPi + 2 H+ in the cytosol. Phosphoribosyl-Atp Pyrophosphatase (EC 3.6.1.31), encoded by lmo:lmo0561.
- H2O + Phosphoribosyl-AMP ⇌ phosphoribosylformiminoaicar-phosphate in the cytosol. 1-(5-phospho-D-ribosyl)-AMP 1,6-hydrolase (EC 3.5.4.19), encoded by lmo:lmo0562.
- phosphoribosylformiminoaicar-phosphate ⇌ phosphoribulosylformimino-AICAR-phosphate in the cytosol. 1-(5-Phosphoribosyl)-5-[(5-Phosphoribosylamino)Methylideneamino]Imidazole-4-Carboxamide Ketol-Isomerase (EC 5.3.1.16), encoded by lmo:lmo0564 or cbae:COR50_10460.
- phosphoribulosylformimino-AICAR-phosphate + L-Glutamine → D-erythro-imidazol-glycerol-phosphate + AICAR + L-Glutamate + H+ in the cytosol. GLUTAMIDOTRANS-RXN (EC 2.4.2.-, 4.1.3.-, 4.3.2.10), encoded by lmo:lmo0565 or lmn:LM5578_0591.
- imidazole acetol-phosphate + L-Glutamate ⇌ 2-Oxoglutarate + L-histidinol-phosphate in the cytosol. 5-Amino-2-oxopentanoate:2-oxoglutarate aminotransferase (EC 2.6.1.9), encoded by lmn:LM5578_2126.
- L-histidinol-phosphate + H2O → Phosphate + L-Histidinol in the cytosol. HISTIDPHOS-RXN (EC 3.1.3.15), encoded by lmo:lmo0570.
- L-Histidinol + NAD ⇌ NADH + H+ + L-Histidinal in the cytosol. Histidinol dehydrogenase (EC 1.1.1.23), encoded by lmo:lmo0567.
- L-Histidinal + H2O + NAD ⇌ L-Histidine + NADH + 2 H+ in the cytosol. Histidinal dehydrogenase (EC 1.1.1.23), encoded by lmo:lmo0567.
- D-erythro-imidazol-glycerol-phosphate → H2O + imidazole acetol-phosphate in the cytosol. D-erythro-1-(Imidazol-4-yl)glycerol 3-phosphate hydro-lyase (EC 4.2.1.19), encoded by lmo:lmo0566.
- 4-Imidazolone-5-propanoate + H2O → N-Formimino-L-glutamate in the cytosol. 4-imidazolone-5-propanoate amidohydrolase (EC 3.5.2.7), encoded by eoc:CE10_0721.